One subsystem of KBase model GCF_001922545.1, a genome-scale metabolic model of Borreliella garinii: 3 reactions.
The model file names no subsystems; reactions are grouped by the subsystem or pathway that their identifiers have in BiGG, VMH, KEGG or MetaCyc, so a group may be only a fragment of its pathway.

1. L-Kynurenine hydrolase, EC 3.7.1.3
   L-Alanine + H+ + Anthranilate => H2O + L-Kynurenine  (cytosol)

2. N-Formyl-L-kynurenine amidohydrolase, EC 3.5.1.9
   Formate + H+ + L-Kynurenine => H2O + N-Formylkynurenine  (cytosol)

3. L-tryptophan:oxygen 2,3-oxidoreductase (decyclizing), EC 1.13.11.11, 1.13.11.52
   N-Formylkynurenine => O2 + L-Tryptophan  (cytosol)

Subsystem: Tryptophan metabolism